A KEGG organism pathway
Organism: Paraburkholderia sp. SOS3 (Prokaryotes > Bacteria > Betaproteobacteria > Paraburkholderia)
Genes are placed on KEGG's reference pathway by orthology. The organism may not use every step.
Only part of this genome's gene assignments is listed here.

Reactions
* Sulfate => Adenylyl sulfate. ATP + Sulfate <=> Diphosphate + Adenylyl sulfate (R00529, EC 2.7.7.4). Catalysed by sulfate adenylyltransferase subunit 1: BTO02_07455; sulfate adenylyltransferase subunit 2: BTO02_07450.
* 3'-Phosphoadenylyl sulfate => Sulfite. Thioredoxin + 3'-Phosphoadenylyl sulfate <=> Thioredoxin disulfide + Sulfite + Adenosine 3',5'-bisphosphate (R02021, EC 1.8.4.8). Catalysed by phosphoadenosine phosphosulfate reductase: BTO02_07445.
* Sulfite => Hydrogen sulfide. Hydrogen sulfide + 3 NADP+ + 3 H2O <=> Sulfite + 3 NADPH + 3 H+ (R00858, EC 1.8.1.2). Catalysed by sulfite reductase (NADPH) hemoprotein beta-component: BTO02_07435.
* Thiosulfate => Sulfate. Thiosulfate + 5 H2O + 8 Ferricytochrome c <=> 2 Sulfate + 8 Ferrocytochrome c + 10 H+ (R10151). Catalysed by sulfane dehydrogenase subunit SoxC: BTO02_28380; S-disulfanyl-L-cysteine oxidoreductase SoxD: BTO02_28375.

Name of this pathway: Sulfur cycle - Paraburkholderia sp. SOS3
KEGG pathway para01320
Class: Pathway map

Sulfur is one of the six most common chemical elements CHNOPS that constitute living organisms. This map shows a biogeochemical cycle of sulfur compounds and how different microorganisms are responsible for chemical transformations under different environments including atmospheric, hydrospheric and lithospheric environments. Details of chemical reactions and responsible enzymes are shown in map00920 for Sulfur metabolism. Here chemical transformations are represented by KEGG modules, including sulfur reduction from elemental sulfur to hydrogen sulfide by sulfur-reducing bacteria and archaea, sulfide oxidation from hydrogen sulfide to elemental sulfur by sulfur-oxidizing phototrophs, sulfur oxidataion from thiosulfate to sulfate by sulfur-oxidizing chemotrophs, dissimilatory sulfate reduction by sulfate-reducing bacteria and archaea, and assimilatory sulfate reduction by both prokaryotes and eukaryotes excluding animals.
